A KEGG organism pathway
Organism: Agrobacterium tumefaciens S33 (Prokaryotes > Bacteria > Alphaproteobacteria > Agrobacterium)
The steps and any description are KEGG's general ones. This genome's genes are matched to them by orthology.

[Reaction sequence 1 (genes listed for only part of it)]
(1) Acetyl-CoA => Pyruvate. Reaction R01196 or R10866. No gene is listed for this step.
(2) Pyruvate => Phosphoenolpyruvate. ATP + Pyruvate + Orthophosphate <=> AMP + Phosphoenolpyruvate + Diphosphate (R00206, EC 2.7.9.1). Catalysed by pyruvate, orthophosphate dikinase: AWN88_23645.
(3) Phosphoenolpyruvate => Oxaloacetate. Reaction R00345. No gene is listed for this step.
* Alternative to steps 2-3: Pyruvate => Oxaloacetate. ATP + Pyruvate + HCO3- <=> ADP + Orthophosphate + Oxaloacetate (R00344, EC 6.4.1.1). Catalysed by pyruvate carboxylase: AWN88_18500.
(4) Oxaloacetate => (S)-Malate. (S)-Malate + NAD+ <=> Oxaloacetate + NADH + H+ (R00342, EC 1.1.1.37). Catalysed by malate dehydrogenase: AWN88_18075.
(5) (S)-Malate <=> Fumarate. (S)-Malate <=> Fumarate + H2O (R01082, EC 4.2.1.2). Catalysed by fumarate hydratase, class II: fumC (AWN88_13100).
(6) Fumarate <=> Succinate. Quinone + Succinate <=> Hydroquinone + Fumarate (R02164, EC 1.3.5.1). Catalysed by succinate dehydrogenase flavoprotein subunit: AWN88_18095; succinate dehydrogenase iron-sulfur subunit: AWN88_18090; succinate dehydrogenase cytochrome b subunit: AWN88_18105; succinate dehydrogenase membrane anchor subunit: AWN88_18100.
(7) Succinate => Succinyl-CoA. ATP + Succinate + CoA <=> ADP + Orthophosphate + Succinyl-CoA (R00405, EC 6.2.1.5). Catalysed by succinyl-CoA synthetase alpha subunit: AWN88_18065; succinyl-CoA synthetase beta subunit: sucC (AWN88_18070).
(8) Succinyl-CoA => 2-Oxoglutarate. Reaction R01197. No gene is listed for this step.
(9) 2-Oxoglutarate => Isocitrate. Isocitrate + NADP+ <=> 2-Oxoglutarate + CO2 + NADPH + H+ (R00267, EC 1.1.1.42). Catalysed by isocitrate dehydrogenase: AWN88_14570.
(10) Isocitrate => cis-Aconitate. Isocitrate <=> cis-Aconitate + H2O (R01900, EC 4.2.1.3). Catalysed by aconitate hydratase: AWN88_18305; aconitate hydratase 2 / 2-methylisocitrate dehydratase: AWN88_11060.
(11) cis-Aconitate => Citrate. Citrate <=> cis-Aconitate + H2O (R01325, EC 4.2.1.3). Catalysed by aconitate hydratase: AWN88_18305; aconitate hydratase 2 / 2-methylisocitrate dehydratase: AWN88_11060.
(12) Citrate => (3S)-Citryl-CoA. Reaction R01322. No gene is listed for this step.
(13) (3S)-Citryl-CoA => Oxaloacetate + Acetyl-CoA. Reaction R00354. No gene is listed for this step.

[Further reactions]
* Acetyl-CoA => Malonyl-CoA. ATP + Acetyl-CoA + HCO3- <=> ADP + Orthophosphate + Malonyl-CoA (R00742, EC 6.4.1.2). Catalysed by acetyl-CoA carboxylase, biotin carboxylase subunit: AWN88_11965; acetyl-CoA carboxylase carboxyl transferase subunit alpha: AWN88_08320; acetyl-CoA carboxylase carboxyl transferase subunit beta: AWN88_19130; acetyl-CoA carboxylase biotin carboxyl carrier protein: AWN88_11970.
* (S)-Methylmalonyl-CoA => (R)-Methylmalonyl-CoA. (R)-Methylmalonyl-CoA <=> (S)-Methylmalonyl-CoA (R02765, EC 5.1.99.1). Catalysed by methylmalonyl-CoA/ethylmalonyl-CoA epimerase: AWN88_08570.
* (R)-Methylmalonyl-CoA <=> Succinyl-CoA (R00833, EC 5.4.99.2). Catalysed by methylmalonyl-CoA mutase: AWN88_08565.
* Acetoacetyl-CoA => Acetyl-CoA. 2 Acetyl-CoA <=> CoA + Acetoacetyl-CoA (R00238, EC 2.3.1.9). Catalysed by acetyl-CoA C-acetyltransferase: AWN88_17545, AWN88_21875, AWN88_18700.
* 10-Formyltetrahydrofolate => 5,10-Methenyltetrahydrofolate. 5,10-Methenyltetrahydrofolate + H2O <=> 10-Formyltetrahydrofolate + H+ (R01655, EC 3.5.4.9). Catalysed by methylenetetrahydrofolate dehydrogenase (NADP+) / methenyltetrahydrofolate cyclohydrolase: AWN88_22300.
* 5,10-Methenyltetrahydrofolate => 5,10-Methylenetetrahydrofolate. 5,10-Methylenetetrahydrofolate + NADP+ <=> 5,10-Methenyltetrahydrofolate + NADPH (R01220, EC 1.5.1.5). Catalysed by methylenetetrahydrofolate dehydrogenase (NADP+) / methenyltetrahydrofolate cyclohydrolase: AWN88_22300.
* 5,10-Methylenetetrahydrofolate => 5-Methyltetrahydrofolate. 5-Methyltetrahydrofolate + NAD+ <=> 5,10-Methylenetetrahydrofolate + NADH + H+ (R07168, EC 1.5.1.54). Catalysed by methylenetetrahydrofolate reductase (NADH): AWN88_15585, AWN88_13755.
* Acetyl phosphate <=> Acetate. ATP + Acetate <=> ADP + Acetyl phosphate (R00315, EC 2.7.2.1). Catalysed by acetate kinase: AWN88_07120.
* Acetate => Acetyl-CoA. ATP + Acetate + CoA <=> AMP + Diphosphate + Acetyl-CoA (R00235, EC 6.2.1.1). Catalysed by acetyl-CoA synthetase: AWN88_18585.

The pathway described above: Carbon fixation pathways in prokaryotes - Agrobacterium tumefaciens S33
KEGG pathway ata00720
Class: Metabolism > Energy metabolism
